GCA_001025215.1 (dienerlab/2026_strain_course): wax esters biosynthesis II
Organism: an organism or community that the file does not name
33 reactions and 4 genes.

1. Butanoate:CoA ligase (AMP-forming) (rxn00873_c0), EC 6.2.1.2, 6.2.1.3
   ATP + CoA + Butyrate → PPi + H+ + AMP + Butyryl-CoA  (cytosol)
   Genes: AP012330_1_1550 or AP012330_1_813 or AP012330_1_875 or AP012330_1_995

2. Palmitate:CoA ligase (AMP-forming) (rxn00947_c0), EC 6.2.1.2, 6.2.1.3
   ATP + CoA + Palmitate → PPi + H+ + AMP + Palmitoyl-CoA  (cytosol)
   Genes: AP012330_1_1550 or AP012330_1_813 or AP012330_1_875 or AP012330_1_995

3. FACOAL140(ISO) (rxn05247_c0), EC 6.2.1.2, 6.2.1.3
   ATP + CoA + fa1 → PPi + AMP + fa1coa  (cytosol)
   Genes: AP012330_1_1550 or AP012330_1_813 or AP012330_1_875 or AP012330_1_995

4. FACOAL150(anteiso) (rxn05248_c0), EC 6.2.1.2, 6.2.1.3
   ATP + CoA + fa4 → PPi + AMP + fa4coa  (cytosol)
   Genes: AP012330_1_1550 or AP012330_1_813 or AP012330_1_875 or AP012330_1_995

5. FACOAL150(ISO) (rxn05249_c0), EC 6.2.1.2, 6.2.1.3
   ATP + CoA + fa3 → PPi + AMP + fa3coa  (cytosol)
   Genes: AP012330_1_1550 or AP012330_1_813 or AP012330_1_875 or AP012330_1_995

6. FACOAL160(ISO) (rxn05250_c0), EC 6.2.1.2, 6.2.1.3
   ATP + CoA + fa6 → PPi + AMP + fa6coa  (cytosol)
   Genes: AP012330_1_1550 or AP012330_1_813 or AP012330_1_875 or AP012330_1_995

7. FACOAL170(anteiso) (rxn05251_c0), EC 6.2.1.2, 6.2.1.3
   ATP + CoA + fa12 → PPi + AMP + fa12coa  (cytosol)
   Genes: AP012330_1_1550 or AP012330_1_813 or AP012330_1_875 or AP012330_1_995

8. FACOAL170(ISO) (rxn05252_c0), EC 6.2.1.2, 6.2.1.3
   ATP + CoA + fa11 → PPi + AMP + fa11coa  (cytosol)
   Genes: AP012330_1_1550 or AP012330_1_813 or AP012330_1_875 or AP012330_1_995

9. acyl-coenzyme A ligase (rxn05736_c0), EC 6.2.1.2, 6.2.1.3
   ATP + CoA + Myristic acid → PPi + H+ + AMP + Myristoyl-CoA  (cytosol)
   Genes: AP012330_1_1550 or AP012330_1_813 or AP012330_1_875 or AP012330_1_995

10. fatty-acid-CoA ligase (decanoate transport via vectoral Co-A coupling) (rxn08448_c0), EC 6.2.1.2, 6.2.1.3
   ATP [cytosol] + CoA [cytosol] + H+ [extracellular space] + Decanoate [extracellular space] → PPi [cytosol] + 2 H+ [cytosol] + AMP [cytosol] + Decanoyl-CoA [cytosol]
   Genes: AP012330_1_1550 or AP012330_1_813 or AP012330_1_875 or AP012330_1_995

11. fatty-acid-CoA ligase (dodecanoate transport via vectoral Co-A coupling) (rxn08449_c0), EC 6.2.1.2, 6.2.1.3
   ATP [cytosol] + CoA [cytosol] + H+ [extracellular space] + ddca [extracellular space] → PPi [cytosol] + 2 H+ [cytosol] + AMP [cytosol] + Lauroyl-CoA [cytosol]
   Genes: AP012330_1_1550 or AP012330_1_813 or AP012330_1_875 or AP012330_1_995

12. fatty-acid-CoA ligase (tetradecanoate transport via vectoral Co-A coupling) (rxn08450_c0), EC 6.2.1.2, 6.2.1.3
   ATP [cytosol] + CoA [cytosol] + H+ [extracellular space] + Myristic acid [extracellular space] → PPi [cytosol] + 2 H+ [cytosol] + AMP [cytosol] + Myristoyl-CoA [cytosol]
   Genes: AP012330_1_1550 or AP012330_1_813 or AP012330_1_875 or AP012330_1_995

13. fatty-acid-CoA ligase (tetradecenoate transport via vectoral Co-A coupling) (rxn08451_c0), EC 6.2.1.2, 6.2.1.3
   ATP [cytosol] + CoA [cytosol] + H+ [extracellular space] + tetradecenoate [extracellular space] → PPi [cytosol] + H+ [cytosol] + AMP [cytosol] + Tetradecenoyl-CoA [cytosol]
   Genes: AP012330_1_1550 or AP012330_1_813 or AP012330_1_875 or AP012330_1_995

14. fatty-acid-CoA ligase (hexadecanoate transport via vectoral Co-A coupling) (rxn08452_c0), EC 6.2.1.2, 6.2.1.3
   ATP [cytosol] + CoA [cytosol] + H+ [extracellular space] + Palmitate [extracellular space] → PPi [cytosol] + 2 H+ [cytosol] + AMP [cytosol] + Palmitoyl-CoA [cytosol]
   Genes: AP012330_1_1550 or AP012330_1_813 or AP012330_1_875 or AP012330_1_995

15. fatty-acid-CoA ligase (hexadecenoate transport via vectoral Co-A coupling) (rxn08453_c0), EC 6.2.1.2, 6.2.1.3
   ATP [cytosol] + CoA [cytosol] + H+ [extracellular space] + hexadecenoate [extracellular space] → PPi [cytosol] + H+ [cytosol] + AMP [cytosol] + Hexadecenoyl-CoA [cytosol]
   Genes: AP012330_1_1550 or AP012330_1_813 or AP012330_1_875 or AP012330_1_995

16. fatty-acid-CoA ligase (octadecanoate transport via vectoral Co-A coupling) (rxn08454_c0), EC 6.2.1.2, 6.2.1.3
   ATP [cytosol] + CoA [cytosol] + H+ [extracellular space] + ocdca [extracellular space] → PPi [cytosol] + 2 H+ [cytosol] + AMP [cytosol] + strcoa [cytosol]
   Genes: AP012330_1_1550 or AP012330_1_813 or AP012330_1_875 or AP012330_1_995

17. fatty-acid-CoA ligase (octadecenoate transport via vectoral Co-A coupling) (rxn08455_c0), EC 6.2.1.2, 6.2.1.3
   ATP [cytosol] + CoA [cytosol] + H+ [extracellular space] + octadecenoate [extracellular space] → PPi [cytosol] + H+ [cytosol] + AMP [cytosol] + Octadecenoyl-CoA [cytosol]
   Genes: AP012330_1_1550 or AP012330_1_813 or AP012330_1_875 or AP012330_1_995

18. fatty-acid-CoA ligase (hexanoate transport via vectoral Co-A coupling) (rxn08456_c0), EC 6.2.1.2, 6.2.1.3
   ATP [cytosol] + CoA [cytosol] + H+ [extracellular space] + Hexanoate [extracellular space] → PPi [cytosol] + 2 H+ [cytosol] + AMP [cytosol] + Hexanoyl-CoA [cytosol]
   Genes: AP012330_1_1550 or AP012330_1_813 or AP012330_1_875 or AP012330_1_995

19. fatty-acid-CoA ligase (octanoate transport via vectoral Co-A coupling) (rxn08457_c0), EC 6.2.1.2, 6.2.1.3
   ATP [cytosol] + CoA [cytosol] + H+ [extracellular space] + octanoate [extracellular space] → PPi [cytosol] + 2 H+ [cytosol] + AMP [cytosol] + Octanoyl-CoA [cytosol]
   Genes: AP012330_1_1550 or AP012330_1_813 or AP012330_1_875 or AP012330_1_995

20. octanoyl-CoA ligase (rxn09444_c0), EC 6.2.1.2, 6.2.1.3
   ATP + CoA + octanoate → PPi + H+ + AMP + Octanoyl-CoA  (cytosol)
   Genes: AP012330_1_1550 or AP012330_1_813 or AP012330_1_875 or AP012330_1_995

21. fatty-acid--CoA ligase (octadecynoate) (rxn09447_c0), EC 6.2.1.2, 6.2.1.3
   ATP + CoA + octadecynoate → PPi + AMP + Octadecynoyl-CoA  (cytosol)
   Genes: AP012330_1_1550 or AP012330_1_813 or AP012330_1_875 or AP012330_1_995

22. acyl-coenzyme A ligase (rxn09449_c0), EC 6.2.1.2, 6.2.1.3
   ATP + CoA + ocdca → PPi + H+ + AMP + strcoa  (cytosol)
   Genes: AP012330_1_1550 or AP012330_1_813 or AP012330_1_875 or AP012330_1_995

23. acyl-coenzyme A ligase (rxn09452_c0), EC 6.2.1.2, 6.2.1.3
   ATP + CoA + ddca → PPi + H+ + AMP + Lauroyl-CoA  (cytosol)
   Genes: AP012330_1_1550 or AP012330_1_813 or AP012330_1_875 or AP012330_1_995

24. fatty-acid--CoA ligase (decanoate), peroxisomal (rxn09453_c0), EC 6.2.1.2, 6.2.1.3
   ATP + CoA + Decanoate → PPi + H+ + AMP + Decanoyl-CoA  (cytosol)
   Genes: AP012330_1_1550 or AP012330_1_813 or AP012330_1_875 or AP012330_1_995

25. fatty-acid--CoA ligase (Iso-C16:1) (rxn10019_c0), EC 6.2.1.2, 6.2.1.3
   ATP + CoA + Fatty acid (Iso-C16:1) ⇌ PPi + H+ + AMP + Iso-C16:1 CoA  (cytosol)
   Genes: AP012330_1_1550 or AP012330_1_813 or AP012330_1_875 or AP012330_1_995

26. fatty-acid--CoA ligase (anteiso-C17:1) (rxn10020_c0), EC 6.2.1.2, 6.2.1.3
   ATP + CoA + Fatty acid (Anteiso-C17:1) ⇌ PPi + H+ + AMP + Anteiso-C17:1 CoA  (cytosol)
   Genes: AP012330_1_1550 or AP012330_1_813 or AP012330_1_875 or AP012330_1_995

27. fatty-acid--CoA ligase (Iso-C17:1) (rxn10021_c0), EC 6.2.1.2, 6.2.1.3
   ATP + CoA + Fatty acid (Iso-C17:1) ⇌ PPi + H+ + AMP + Iso-C17:1 CoA  (cytosol)
   Genes: AP012330_1_1550 or AP012330_1_813 or AP012330_1_875 or AP012330_1_995

28. fatty-acid--CoA ligase (Iso-C14:0) (rxn10404_c0), EC 6.2.1.2, 6.2.1.3
   ATP + CoA + fa1 → PPi + AMP + Iso-C14:0 CoA  (cytosol)
   Genes: AP012330_1_1550 or AP012330_1_813 or AP012330_1_875 or AP012330_1_995

29. fatty-acid--CoA ligase (anteiso-C15:0) (rxn10405_c0), EC 6.2.1.2, 6.2.1.3
   ATP + CoA + fa4 → PPi + AMP + Anteiso-C15:0 CoA  (cytosol)
   Genes: AP012330_1_1550 or AP012330_1_813 or AP012330_1_875 or AP012330_1_995

30. fatty-acid--CoA ligase (Iso-C15:0) (rxn10406_c0), EC 6.2.1.2, 6.2.1.3
   ATP + CoA + fa3 → PPi + AMP + Iso-C15:0 CoA  (cytosol)
   Genes: AP012330_1_1550 or AP012330_1_813 or AP012330_1_875 or AP012330_1_995

31. fatty-acid--CoA ligase (Iso-C16:0) (rxn10407_c0), EC 6.2.1.2, 6.2.1.3
   ATP + CoA + fa6 → PPi + AMP + Iso-C16:0 CoA  (cytosol)
   Genes: AP012330_1_1550 or AP012330_1_813 or AP012330_1_875 or AP012330_1_995

32. fatty-acid--CoA ligase (Iso-C17:0) (rxn10409_c0), EC 6.2.1.2, 6.2.1.3
   ATP + CoA + fa11 → PPi + AMP + Iso-C17:0 CoA  (cytosol)
   Genes: AP012330_1_1550 or AP012330_1_813 or AP012330_1_875 or AP012330_1_995

33. acyl coa transferase (c18:1(c9)) (rxn12282_c0), EC 6.2.1.2, 6.2.1.3
   ATP + CoA + Oleate → PPi + H+ + AMP + cis-octadec-9-enoyl-coa  (cytosol)
   Genes: AP012330_1_1550 or AP012330_1_813 or AP012330_1_875 or AP012330_1_995

Genes: AP012330_1_1550, AP012330_1_813, AP012330_1_875, AP012330_1_995